Cyanoamino acid metabolism - Campylobacter lari NCTC 11845
KEGG pathway cln00460
Organism: Campylobacter lari NCTC 11845 (Prokaryotes > Bacteria > Campylobacterota > Campylobacter)
The steps and any description are KEGG's general ones. This genome's genes are matched to them by orthology.
Class: Metabolism > Metabolism of other amino acids

[Reactions]
- alpha-Aminopropiononitrile => Alanine. alpha-Aminopropiononitrile + 2 H2O <=> Alanine + Ammonia (R03542, EC 3.5.5.1). Catalysed by nitrilase: UPTC3659_1374.
- gamma-Amino-gamma-cyanobutanoate => Glutamate. gamma-Amino-gamma-cyanobutanoate + 2 H2O <=> Glutamate + Ammonia (R01887, EC 3.5.5.1). Catalysed by nitrilase: UPTC3659_1374.
- L-Asparagine => L-Aspartate. L-Asparagine + H2O <=> L-Aspartate + Ammonia (R00485, EC 3.5.1.1). Catalysed by L-asparaginase: ansB (UPTC3659_0098), UPTC3659_0490; L-asparaginase / beta-aspartyl-peptidase: UPTC3659_1605.
- Glycine <=> L-Serine. 5,10-Methylenetetrahydrofolate + Glycine + H2O <=> Tetrahydrofolate + L-Serine (R00945, EC 2.1.2.1). Catalysed by glycine hydroxymethyltransferase: glyA (UPTC3659_0517).
